One subsystem of Generic genome-scale metabolic model of Homo sapiens (QuantitativeBiology/ai-hackathon-humangem), a genome-scale metabolic model of Homo sapiens: 572 reactions and 54 genes (part 3 of 3).

reaction | equation | compartment | EC | gene rule | PMID
efflux of cyclosporine-sulphate into hepatic vein | cyclosporine-sulphate [cytosol] ⇌ cyclosporine-sulphate [extracellular] | several | - | - | 8361996, 8595701, 3276417, 1788988
sulphation of thiomethyl-acetaminophen conjugate in hepatocytes | PAPS + thiomethyl-conjugate-acetaminophen → H+ + PAP + sulphate-conjugate of thiomethyl-acetaminophen | cytosol | - | - | 1026559
efflux of sulphate-thiomethyl-acetaminophen conjugate into hepatic vein | ATP [cytosol] + H2O [cytosol] + sulphate-conjugate of thiomethyl-acetaminophen [cytosol] → ADP [cytosol] + H+ [cytosol] + Pi [cytosol] + sulphate-conjugate of thiomethyl-acetaminophen [extracellular] | several | - | - | 1026559, 11215692
sulphation of thiomethyl-sulphoxide-conjugate of acetaminophen in hepatocytes | PAPS + thiomethyl-sulphoxide-conjugate-acetaminophen → H+ + PAP + thiomethyl-sulphoxide-acetaminophen-sulphate | cytosol | - | - | 1026559
efflux of thiomethyl-sulphoxide-acetaminophen-sulphate into hepatic vein | ATP [cytosol] + H2O [cytosol] + thiomethyl-sulphoxide-acetaminophen-sulphate [cytosol] → ADP [cytosol] + H+ [cytosol] + Pi [cytosol] + thiomethyl-sulphoxide-acetaminophen-sulphate [extracellular] | several | - | - | 1026559, 11215692
oxidation of tacrolimus in hepatocytes | H+ + NADPH + O2 + Tacrolimus → 12-HT or M-VI, 12-hydroxy tacrolimus + H2O + NADP+ | endoplasmic reticulum | 1.14.13.-, 1.14.14.1 | CYP3A5 or CYP3A4 | 16501005, 12190331, 7536652, 1382896, 17965516
12HTACRitr | 12-HT or M-VI, 12-hydroxy tacrolimus [endoplasmic reticulum] ⇌ 12-HT or M-VI, 12-hydroxy tacrolimus [cytosol] | several | - | - | -
efflux of 12-hydroxy tacrolimus into intestinal lumen by ABC transporter | ATP [cytosol] + 12-HT or M-VI, 12-hydroxy tacrolimus [cytosol] + H2O [cytosol] → ADP [cytosol] + 12-HT or M-VI, 12-hydroxy tacrolimus [extracellular] + H+ [cytosol] + Pi [cytosol] | several | - | - | 12190331
exit of 12-hydroxy tacrolimus into portal blood | 12-HT or M-VI, 12-hydroxy tacrolimus [cytosol] ⇌ 12-HT or M-VI, 12-hydroxy tacrolimus [extracellular] | several | - | - | 12676880, 8732283, 12676880
13-O-desmethyl tacrolimus,... to 13,31-O-Didesmethyl-tacrolimus conversion | 13-O-desmethyl tacrolimus, 13-DMT or M-I + H+ + SAH → 13,31-O-Didesmethyl-tacrolimus + SAM | endoplasmic reticulum | - | - | 12190331, 7536652, 17965516
13HTACRitr | 13,31-O-Didesmethyl-tacrolimus [endoplasmic reticulum] ⇌ 13,31-O-Didesmethyl-tacrolimus [cytosol] | several | - | - | -
efflux of 13,31-O-Didesmethyl-tacrolimus into bile | ATP [cytosol] + 13,31-O-Didesmethyl-tacrolimus [cytosol] + H2O [cytosol] → ADP [cytosol] + 13,31-O-Didesmethyl-tacrolimus [extracellular] + H+ [cytosol] + Pi [cytosol] | several | - | - | 10348790, 17965516, 12190331, 7534100
exit of 13,31-O-Didesmethyl-tacrolimus into hepatic vein | 13,31-O-Didesmethyl-tacrolimus [cytosol] → 13,31-O-Didesmethyl-tacrolimus [extracellular] | several | - | - | 10348790, 17965516, 12190331, 7534100
SAH to 13,31-O-Didesmethyl-tacrolimus conversion | H+ + SAH + 31-DMT or M-II, 31-O-desmethyl tacrolimus → 13,31-O-Didesmethyl-tacrolimus + SAM | endoplasmic reticulum | - | - | 12190331, 7536652, 17965516
demthylation of tacrolimus to 13-O-desmethyl tacrolimus in hepatocytes | H+ + SAH + Tacrolimus → 13-O-desmethyl tacrolimus, 13-DMT or M-I + SAM | endoplasmic reticulum | - | - | 16501005, 12190331, 7536652, 1382896
13-O-desmethyl tacrolimus to 13,15-O-didesmethyl tacrolimus conversion | 13-O-desmethyl tacrolimus, 13-DMT or M-I + H+ + SAH → 13,15-O-didesmethyl tacrolimus + SAM | endoplasmic reticulum | - | - | 16501005, 12190331, 7536652, 1382896
1513TACRitr | 13,15-O-didesmethyl tacrolimus [endoplasmic reticulum] ⇌ 13,15-O-didesmethyl tacrolimus [cytosol] | several | - | - | -
13,15-O-didesmethyl tacrolimus phosphorylation | ATP [cytosol] + 13,15-O-didesmethyl tacrolimus [cytosol] + H2O [cytosol] → ADP [cytosol] + 13,15-O-didesmethyl tacrolimus [extracellular] + H+ [cytosol] + Pi [cytosol] | several | - | - | 12190331
exit of 13,15-O-didesmethyl tacrolimus into portal blood | 13,15-O-didesmethyl tacrolimus [cytosol] ⇌ 13,15-O-didesmethyl tacrolimus [extracellular] | several | - | - | 12676880, 8732283, 12676880
13DMTitr | 13-O-desmethyl tacrolimus, 13-DMT or M-I [endoplasmic reticulum] ⇌ 13-O-desmethyl tacrolimus, 13-DMT or M-I [cytosol] | several | - | - | -
efflux of 13-O-desmethyl tacrolimus into intestinal lumen by ABC transporter | ATP [cytosol] + 13-O-desmethyl tacrolimus, 13-DMT or M-I [cytosol] + H2O [cytosol] → ADP [cytosol] + 13-O-desmethyl tacrolimus, 13-DMT or M-I [extracellular] + H+ [cytosol] + Pi [cytosol] | several | - | - | 12190331
exit of 13-O-desmethyl tacrolimus into portal blood | 13-O-desmethyl tacrolimus, 13-DMT or M-I [cytosol] ⇌ 13-O-desmethyl tacrolimus, 13-DMT or M-I [extracellular] | several | - | - | 12676880, 8732283, 12676880
oxidation of 4-OH-midazolam to 1,4-Dihydroxy-midazolam in hepatocytes | H+ + NADPH + O2 + 4-OH-midazolam → 1,4-Dihydroxy-midazolam + H2O + NADP+ | endoplasmic reticulum | 1.14.13.-, 1.14.14.1 | CYP3A5 or CYP3A4 | 8689807, 3196361, 8185679, 18256203, 17635335
14HMDZitr | 1,4-Dihydroxy-midazolam [endoplasmic reticulum] ⇌ 1,4-Dihydroxy-midazolam [cytosol] | several | - | - | -
efflux of 1,4-Dihydroxy-midazolam into hepatic vein | 1,4-Dihydroxy-midazolam [cytosol] ⇌ 1,4-Dihydroxy-midazolam [extracellular] | several | - | - | 18256203, 7199324
oxidation of 1-OH-midazolam to 1,4-Dihydroxy-midazolam in hepatocytes | 1'-OH-midazolam + H+ + NADPH + O2 → 1,4-Dihydroxy-midazolam + H2O + NADP+ | endoplasmic reticulum | 1.14.13.-, 1.14.14.1 | CYP3A5 or CYP3A4 | 8689807, 3196361, 8185679, 18256203, 17635335
15-DMT or M-III to 13,15-O-didesmethyl tacrolimus conversion | 15-DMT or M-III, 15-O-desmethyl tacrolimus + H+ + SAH → 13,15-O-didesmethyl tacrolimus + SAM | endoplasmic reticulum | - | - | 12190331, 7536652, 17965516
15-DMT or M-III,... to 15,31-O-Didesmethyl-tacrolimus conversion | 15-DMT or M-III, 15-O-desmethyl tacrolimus + H+ + SAH → 15,31-O-Didesmethyl-tacrolimus + SAM | endoplasmic reticulum | - | - | 12190331, 7536652, 17965516
1531TACRitr | 15,31-O-Didesmethyl-tacrolimus [endoplasmic reticulum] ⇌ 15,31-O-Didesmethyl-tacrolimus [cytosol] | several | - | - | -
efflux of 15, 31-O-Didesmethyl-tacrolimus into bile | ATP [cytosol] + 15,31-O-Didesmethyl-tacrolimus [cytosol] + H2O [cytosol] → ADP [cytosol] + 15,31-O-Didesmethyl-tacrolimus [extracellular] + H+ [cytosol] + Pi [cytosol] | several | - | - | 10348790, 17965516, 12190331, 7534100
exit of 15, 31-O-Didesmethyl-tacrolimus into hepatic vein | 15,31-O-Didesmethyl-tacrolimus [cytosol] → 15,31-O-Didesmethyl-tacrolimus [extracellular] | several | - | - | 10348790, 17965516, 12190331, 7534100
SAH to 15,31-O-Didesmethyl-tacrolimus conversion | H+ + SAH + 31-DMT or M-II, 31-O-desmethyl tacrolimus → 15,31-O-Didesmethyl-tacrolimus + SAM | endoplasmic reticulum | - | - | 12190331, 7536652, 17965516
demethylation of tacrolimus to 15-O-desmethyl tacrolimus in hepatocytes | H+ + SAH + Tacrolimus → 15-DMT or M-III, 15-O-desmethyl tacrolimus + SAM | endoplasmic reticulum | - | - | 16501005, 12190331, 7536652, 1382896
15DMTitr | 15-DMT or M-III, 15-O-desmethyl tacrolimus [endoplasmic reticulum] ⇌ 15-DMT or M-III, 15-O-desmethyl tacrolimus [cytosol] | several | - | - | -
efflux of 15-O-desmethyl tacrolimus into intestinal lumen by ABC transporter | ATP [cytosol] + 15-DMT or M-III, 15-O-desmethyl tacrolimus [cytosol] + H2O [cytosol] → ADP [cytosol] + 15-DMT or M-III, 15-O-desmethyl tacrolimus [extracellular] + H+ [cytosol] + Pi [cytosol] | several | - | - | 12190331
exit of 15-O-desmethyl tacrolimus into portal blood | 15-DMT or M-III, 15-O-desmethyl tacrolimus [cytosol] ⇌ 15-DMT or M-III, 15-O-desmethyl tacrolimus [extracellular] | several | - | - | 12676880, 8732283, 12676880
glucuronidation of 1-OH-midazolam in enterocytes | 1'-OH-midazolam + UDP-glucuronate → 1'-OH-midazolam-glucuronide + H+ + UDP | endoplasmic reticulum | 2.4.1.17 | UGT2B4 or UGT2B7 or UGT1A4 | 17998299
oxidation of midazolam to 1-OH-midazolam in hepatocytes | H+ + NADPH + O2 + Midazolam → 1'-OH-midazolam + H2O + NADP+ | endoplasmic reticulum | 1.14.13.-, 1.14.14.1 | CYP3A5 or CYP3A4 | 8689807, 3196361, 8185679, 18256203, 17635335
1OHMDZitr | 1'-OH-midazolam [endoplasmic reticulum] ⇌ 1'-OH-midazolam [cytosol] | several | - | - | -
efflux of 1-OH-midazolam into portal blood | 1'-OH-midazolam [cytosol] ⇌ 1'-OH-midazolam [extracellular] | several | - | - | 17498391
demethylation of tacrolimus to 31-O-desmethyl tacrolimus in hepatocytes | H+ + SAH + Tacrolimus → SAM + 31-DMT or M-II, 31-O-desmethyl tacrolimus | endoplasmic reticulum | - | - | 16501005, 12190331, 7536652, 1382896
31DMTitr | 31-DMT or M-II, 31-O-desmethyl tacrolimus [endoplasmic reticulum] ⇌ 31-DMT or M-II, 31-O-desmethyl tacrolimus [cytosol] | several | - | - | -
efflux of 31-O-desmethyl tacrolimus into intestinal lumen by ABC transporter | ATP [cytosol] + H2O [cytosol] + 31-DMT or M-II, 31-O-desmethyl tacrolimus [cytosol] → ADP [cytosol] + H+ [cytosol] + Pi [cytosol] + 31-DMT or M-II, 31-O-desmethyl tacrolimus [extracellular] | several | - | - | 12190331
exit of 31-O-desmethyl tacrolimus into portal blood | 31-DMT or M-II, 31-O-desmethyl tacrolimus [cytosol] ⇌ 31-DMT or M-II, 31-O-desmethyl tacrolimus [extracellular] | several | - | - | 12676880, 8732283, 12676880
conversion of 3-hydroxy-lovastatin lactone to acid form | H2O + 3''-hydroxy-lovastatin lactone form → H+ + 3''-hydroxy-lovastatin acid form | cytosol | 3.1.1.2 | PON3 | 1929403
release of 3-hydroxy-lovastatin acid form into bile | ATP [cytosol] + H2O [cytosol] + 3''-hydroxy-lovastatin acid form [cytosol] → ADP [cytosol] + H+ [cytosol] + Pi [cytosol] + 3''-hydroxy-lovastatin acid form [extracellular] | several | - | - | 1929403
oxidation of acetaminophen to 3-OH-acetaminophen in hepatocytes | H+ + NADPH + O2 + acetaminophen/paracetamol → H2O + NADP+ + 3-hydroxy-acetaminophen | endoplasmic reticulum | 1.14.13.- | CYP2E1 or CYP2A6 | 27147854, 11095574
excretion of 4-beta-OH-gliclazide into bile | ATP [cytosol] + H2O [cytosol] + 4-beta-OH-gliclazide [cytosol] → ADP [cytosol] + H+ [cytosol] + Pi [cytosol] + 4-beta-OH-gliclazide [extracellular] | several | - | - | 1794262
excretion of 4-beta-OH-gliclazide into hepatic vein | 4-beta-OH-gliclazide [cytosol] ⇌ 4-beta-OH-gliclazide [extracellular] | several | - | - | 8825191
oxidation of gliclazide to 4-beta-OH-gliclazide in hepatocytes | H+ + NADPH + O2 + Gliclazide → H2O + NADP+ + 4-beta-OH-gliclazide | endoplasmic reticulum | - | - | 18204476, 1794262, 17517049, 8825191, 3984386
4BHGLZitr | 4-beta-OH-gliclazide [endoplasmic reticulum] ⇌ 4-beta-OH-gliclazide [cytosol] | several | - | - | -
efflux of 4-OH-midazolam-glucuronide into hepatic vein | 4-OH-midazolam-glucuronide [cytosol] ⇌ 4-OH-midazolam-glucuronide [extracellular] | several | - | - | 18256203, 7199324
glucuronidation of 4-OH-midazolam in enterocytes | UDP-glucuronate + 4-OH-midazolam → H+ + UDP + 4-OH-midazolam-glucuronide | endoplasmic reticulum | 2.4.1.17 | UGT2B4 or UGT2B7 or UGT1A4 | 8689807, 3196361, 8185679, 18256203, 17998299
4HMDGLUCitr | 4-OH-midazolam-glucuronide [endoplasmic reticulum] ⇌ 4-OH-midazolam-glucuronide [cytosol] | several | - | - | -
oxidation of midazolam to 4-OH-midazolam in hepatocytes | H+ + NADPH + O2 + Midazolam → H2O + NADP+ + 4-OH-midazolam | endoplasmic reticulum | 1.14.13.-, 1.14.14.1 | CYP3A5 or CYP3A4 | 8689807, 3196361, 8185679, 18256203, 17635335
4OHMDZitr | 4-OH-midazolam [endoplasmic reticulum] ⇌ 4-OH-midazolam [cytosol] | several | - | - | -
efflux of 4-OH-midazolam into hepatic vein | 4-OH-midazolam [cytosol] ⇌ 4-OH-midazolam [extracellular] | several | - | - | 18256203, 7199324
excretion of 6-alpha-OH-gliclazide into bile | ATP [cytosol] + H2O [cytosol] + 6-alpha-OH-gliclazide [cytosol] → ADP [cytosol] + H+ [cytosol] + Pi [cytosol] + 6-alpha-OH-gliclazide [extracellular] | several | - | - | 1794262
excretion of 6-alpha-OH-gliclazide into hepatic vein | 6-alpha-OH-gliclazide [cytosol] ⇌ 6-alpha-OH-gliclazide [extracellular] | several | - | - | 8825191
oxidation of gliclazide to 6-alpha-OH-gliclazide in hepatocytes | H+ + NADPH + O2 + Gliclazide → H2O + NADP+ + 6-alpha-OH-gliclazide | endoplasmic reticulum | - | - | 18204476, 1794262, 17517049, 8825191, 3984386
6AHGLZitr | 6-alpha-OH-gliclazide [endoplasmic reticulum] ⇌ 6-alpha-OH-gliclazide [cytosol] | several | - | - | -
excretion of 6-beta-OH-gliclazide into bile | ATP [cytosol] + H2O [cytosol] + 6-beta-OH-gliclazide [cytosol] → ADP [cytosol] + H+ [cytosol] + Pi [cytosol] + 6-beta-OH-gliclazide [extracellular] | several | - | - | 1794262
excretion of 6-beta-OH-gliclazide into hepatic vein | 6-beta-OH-gliclazide [cytosol] ⇌ 6-beta-OH-gliclazide [extracellular] | several | - | - | 8825191
excretion of 6-beta-OH-gliclazide-glucuronide into bile | ATP [cytosol] + H2O [cytosol] + 6-beta-OH-gliclazide-glucuronide [cytosol] → ADP [cytosol] + H+ [cytosol] + Pi [cytosol] + 6-beta-OH-gliclazide-glucuronide [extracellular] | several | - | - | 1794262
excretion of 6-beta-OH-gliclazide-glucuronide into hepatic vein | 6-beta-OH-gliclazide-glucuronide [cytosol] ⇌ 6-beta-OH-gliclazide-glucuronide [extracellular] | several | - | - | 8825191
glucuronidation of 6-beta-OH-gliclazide-glucuronide in hepatocytes | UDP-glucuronate + 6-beta-OH-gliclazide → H+ + UDP + 6-beta-OH-gliclazide-glucuronide | endoplasmic reticulum | - | - | 3984386
6BHGLZGLCitr | 6-beta-OH-gliclazide-glucuronide [endoplasmic reticulum] ⇌ 6-beta-OH-gliclazide-glucuronide [cytosol] | several | - | - | -
oxidation of gliclazide to 6-beta-OH-gliclazide in hepatocytes | H+ + NADPH + O2 + Gliclazide → H2O + NADP+ + 6-beta-OH-gliclazide | endoplasmic reticulum | 1.14.13.-, 1.14.14.1 | CYP2D6 or CYP2C9 or CYP2C8 or CYP2C19 | 18204476, 1794262, 17517049, 8825191, 3984386
6BHGLZitr | 6-beta-OH-gliclazide [endoplasmic reticulum] ⇌ 6-beta-OH-gliclazide [cytosol] | several | - | - | -
excretion of 7-alpha-OH-gliclazide into bile | ATP [cytosol] + H2O [cytosol] + 7-alpha-OH-gliclazide [cytosol] → ADP [cytosol] + H+ [cytosol] + Pi [cytosol] + 7-alpha-OH-gliclazide [extracellular] | several | - | - | 1794262
excretion of 7-alpha-OH-gliclazide into hepatic vein | 7-alpha-OH-gliclazide [cytosol] ⇌ 7-alpha-OH-gliclazide [extracellular] | several | - | - | 8825191
oxidation of gliclazide to 7-alpha-OH-gliclazide in hepatocytes | H+ + NADPH + O2 + Gliclazide → H2O + NADP+ + 7-alpha-OH-gliclazide | endoplasmic reticulum | - | - | 18204476, 1794262, 17517049, 8825191, 3984386
7AHGLZitr | 7-alpha-OH-gliclazide [endoplasmic reticulum] ⇌ 7-alpha-OH-gliclazide [cytosol] | several | - | - | -
excretion of 7-beta-OH-gliclazide into bile | ATP [cytosol] + H2O [cytosol] + 7-beta-OH-gliclazide [cytosol] → ADP [cytosol] + H+ [cytosol] + Pi [cytosol] + 7-beta-OH-gliclazide [extracellular] | several | - | - | 1794262
excretion of 7-beta-OH-gliclazide into hepatic vein | 7-beta-OH-gliclazide [cytosol] ⇌ 7-beta-OH-gliclazide [extracellular] | several | - | - | 8825191
excretion of 7-beta-OH-gliclazide-glucuronide into bile | ATP [cytosol] + H2O [cytosol] + 7-beta-OH-gliclazide-glucuronide [cytosol] → ADP [cytosol] + H+ [cytosol] + Pi [cytosol] + 7-beta-OH-gliclazide-glucuronide [extracellular] | several | - | - | 1794262
excretion of 7-beta-OH-gliclazide-glucuronide into hepatic vein | 7-beta-OH-gliclazide-glucuronide [cytosol] ⇌ 7-beta-OH-gliclazide-glucuronide [extracellular] | several | - | - | 8825191
glucuronidation of 7-beta-OH-gliclazide-glucuronide in hepatocytes | UDP-glucuronate + 7-beta-OH-gliclazide → H+ + UDP + 7-beta-OH-gliclazide-glucuronide | endoplasmic reticulum | - | - | 3984386
7BHGLZGLCitr | 7-beta-OH-gliclazide-glucuronide [endoplasmic reticulum] ⇌ 7-beta-OH-gliclazide-glucuronide [cytosol] | several | - | - | -
oxidation of gliclazide to 7-beta-OH-gliclazide in hepatocytes | H+ + NADPH + O2 + Gliclazide → H2O + NADP+ + 7-beta-OH-gliclazide | endoplasmic reticulum | 1.14.13.-, 1.14.14.1 | CYP2C9 or CYP2C8 or CYP2C19 | 18204476, 1794262, 17517049, 8825191, 3984386
7BHGLZitr | 7-beta-OH-gliclazide [endoplasmic reticulum] ⇌ 7-beta-OH-gliclazide [cytosol] | several | - | - | -
efflux of acetaminophen by P-gp from the enterocytes into lumen | ATP [cytosol] + H2O [cytosol] + acetaminophen/paracetamol [cytosol] → ADP [cytosol] + H+ [cytosol] + Pi [cytosol] + acetaminophen/paracetamol [extracellular] | several | 7.6.2.2 | ABCB1 | 16930294, 20955690
uptake of acetaminophen by enterocytes | acetaminophen/paracetamol [extracellular] ⇌ acetaminophen/paracetamol [cytosol] | several | - | - | 8165189, 34689
ACMPitr | acetaminophen/paracetamol [cytosol] ⇌ acetaminophen/paracetamol [endoplasmic reticulum] | several | - | - | -
glucuronidation of acetaminophen in hepatocytes | UDP-glucuronate + acetaminophen/paracetamol → H+ + UDP + Acetaminophen glucuronide | endoplasmic reticulum | 2.4.1.17 | UGT1A6 or UGT1A9 or UGT1A1 | 11714888, 11215692
ACMPGLUitr | Acetaminophen glucuronide [endoplasmic reticulum] ⇌ Acetaminophen glucuronide [cytosol] | several | - | - | -
efflux of acetaminophen-glucuronide-conjugate from enterocytes into portal blood | ATP [cytosol] + H2O [cytosol] + Acetaminophen glucuronide [cytosol] → ADP [cytosol] + H+ [cytosol] + Pi [cytosol] + Acetaminophen glucuronide [extracellular] | several | - | ABCC3 | -
uptake of acetaminophen-glucuronide-conjugate by the hepatocytes | ATP [cytosol] + H2O [cytosol] + Acetaminophen glucuronide [extracellular] → ADP [cytosol] + H+ [cytosol] + Pi [cytosol] + Acetaminophen glucuronide [cytosol] | several | - | ABCC3 | -
NAPQIhr | H+ + NADPH + O2 + acetaminophen/paracetamol → 2 H2O + NADP+ + NAPQI | endoplasmic reticulum | - | - | -
TMACMPhr | 5 H+ + 6 NADPH + O2 + PAPS + SAM + NAPQI → 5 H2O + 6 NADP+ + PAP + SAH + thiomethyl-conjugate-acetaminophen | endoplasmic reticulum | - | - | -
glucuronidation of thiomethyl-acetaminophen conjugate in hepatocytes | UDP-glucuronate + thiomethyl-conjugate-acetaminophen → H+ + UDP + glucuronide-thiomethyl-acetaminophen conjugate | endoplasmic reticulum | - | - | 1026559
formation of thiomethyl-sulphoxide-conjugate of acetaminophen in hepatocytes | H+ + NADPH + O2 + thiomethyl-conjugate-acetaminophen → H2O + NADP+ + thiomethyl-sulphoxide-conjugate-acetaminophen | endoplasmic reticulum | - | - | 11215692
glucuronidation of thiomethyl-sulphoxide-conjugate of acetaminophen in hepatocytes | UDP-glucuronate + thiomethyl-sulphoxide-conjugate-acetaminophen → H+ + UDP + thiomethyl-sulphoxide-acetaminophen-glucuronide | endoplasmic reticulum | - | - | 1026559
THSACMPitr | thiomethyl-sulphoxide-conjugate-acetaminophen [endoplasmic reticulum] ⇌ thiomethyl-sulphoxide-conjugate-acetaminophen [cytosol] | several | - | - | -
TMACMPitr | thiomethyl-conjugate-acetaminophen [endoplasmic reticulum] ⇌ thiomethyl-conjugate-acetaminophen [cytosol] | several | - | - | -
uptake of acetaminophen by the hepatocytes | ATP [cytosol] + H2O [cytosol] + acetaminophen/paracetamol [extracellular] → ADP [cytosol] + H+ [cytosol] + Pi [cytosol] + acetaminophen/paracetamol [cytosol] | several | - | ABCC3 | -
uptake of acetaminophen-glutathione-conjugate into the enterocytes | acetaminophen-glutathione-conjugate [extracellular] ⇌ acetaminophen-glutathione-conjugate [cytosol] | several | - | - | 533560
efflux of acetaminophen-glutathione-conjugate from enterocytes into portal blood | ATP [cytosol] + H2O [cytosol] + acetaminophen-glutathione-conjugate [cytosol] → ADP [cytosol] + H+ [cytosol] + Pi [cytosol] + acetaminophen-glutathione-conjugate [extracellular] | several | - | ABCC3 | -
uptake of acetaminophen-glutathione-conjugate by the hepatocytes | ATP [cytosol] + H2O [cytosol] + acetaminophen-glutathione-conjugate [extracellular] → ADP [cytosol] + H+ [cytosol] + Pi [cytosol] + acetaminophen-glutathione-conjugate [cytosol] | several | - | ABCC3 | -
ACMPGLUTitr | acetaminophen-glutathione-conjugate [cytosol] ⇌ acetaminophen-glutathione-conjugate [endoplasmic reticulum] | several | - | - | -
ACMPGLUTTRsc | 2 H2O + acetaminophen-glutathione-conjugate → glutamate + glycine + cysteine-conjugate-acetaminophen | endoplasmic reticulum | - | - | -
GLYitr | glycine [endoplasmic reticulum] ⇌ glycine [cytosol] | several | - | - | -
CYSACMPitr | cysteine-conjugate-acetaminophen [endoplasmic reticulum] ⇌ cysteine-conjugate-acetaminophen [cytosol] | several | - | - | -
acetylation of cysteine-conjugate-acetaminophen in hepatocytes | acetyl-CoA + cysteine-conjugate-acetaminophen → CoA + H+ + acetaminophen-mercapturate-conjugate/N-acetyl-cysteine-acetaminophen | cytosol | - | - | 11215692
ATP binding cassette subfamily C | ATP [cytosol] + H2O [cytosol] + acetaminophen-mercapturate-conjugate/N-acetyl-cysteine-acetaminophen [cytosol] → ADP [cytosol] + H+ [cytosol] + Pi [cytosol] + acetaminophen-mercapturate-conjugate/N-acetyl-cysteine-acetaminophen [extracellular] | several | - | ABCC3 | -
uptake of acetaminophen-mercapturate-conjugate by the hepatocytes | ATP [cytosol] + H2O [cytosol] + acetaminophen-mercapturate-conjugate/N-acetyl-cysteine-acetaminophen [extracellular] → ADP [cytosol] + H+ [cytosol] + Pi [cytosol] + acetaminophen-mercapturate-conjugate/N-acetyl-cysteine-acetaminophen [cytosol] | several | - | ABCC3 | -
efflux of cysteine-conjugate-acetaminophen into hepatic vein | ATP [cytosol] + H2O [cytosol] + cysteine-conjugate-acetaminophen [cytosol] → ADP [cytosol] + H+ [cytosol] + Pi [cytosol] + cysteine-conjugate-acetaminophen [extracellular] | several | - | - | 1026559, 11215692
alternative pathway for formation of AM19 from AM1 in hepatocytes | H+ + NADPH + O2 + AM1 (cyclosporine) → H2O + NADP+ + AM19 (cyclosporine) | endoplasmic reticulum | 1.14.13.-, 1.14.14.1 | CYP3A5 or CYP3A4 | 8595701
AM19CSitr | AM19 (cyclosporine) [endoplasmic reticulum] ⇌ AM19 (cyclosporine) [cytosol] | several | - | - | -
efflux of AM19-cyclosporine into bile | ATP [cytosol] + H2O [cytosol] + AM19 (cyclosporine) [cytosol] → ADP [cytosol] + H+ [cytosol] + Pi [cytosol] + AM19 (cyclosporine) [extracellular] | several | - | - | 8361996, 8595701, 3276417, 1788988
efflux of AM19-cyclosporine into hepatic vein | AM19 (cyclosporine) [cytosol] ⇌ AM19 (cyclosporine) [extracellular] | several | - | - | 8361996, 8595701, 3276417, 1788988
oxidation of AM9 to AM19 (cyclosporine) in hepatocytes | H+ + NADPH + O2 + AM9 (cyclosporine) → H2O + NADP+ + AM19 (cyclosporine) | endoplasmic reticulum | - | - | 8361996, 2568911, 10503812
demethylation of AM1A to AM1A4N in hepatocytes | H+ + SAH + AM1A (cyclosporine) → SAM + AM1A4N (cyclosporine) | cytosol | - | - | 8361996, 2568911, 10503812
efflux of AM1A4N-cyclosporine into bile | ATP [cytosol] + H2O [cytosol] + AM1A4N (cyclosporine) [cytosol] → ADP [cytosol] + H+ [cytosol] + Pi [cytosol] + AM1A4N (cyclosporine) [extracellular] | several | - | - | 1788988, 8361996, 8595701, 3276417
oxidation of AM1c to AM1Ac in hepatocytes (alternative mechanism) | O2 + AM1c (cyclosporine) → H+ + H2O + AM1Ac (cyclosporine) | endoplasmic reticulum | - | - | 8595701, 8361996
formation of AM1A-cyclosporine in hepatocytes | NADPH + O2 + AM1AL (cyclosporine) → H2O + NADP+ + AM1A (cyclosporine) | endoplasmic reticulum | - | - | 8361996, 2568911, 10503812
AM1ACSitr | AM1A (cyclosporine) [endoplasmic reticulum] ⇌ AM1A (cyclosporine) [cytosol] | several | - | - | -
efflux of AM1A-cyclosporine into bile | ATP [cytosol] + H2O [cytosol] + AM1A (cyclosporine) [cytosol] → ADP [cytosol] + H+ [cytosol] + Pi [cytosol] + AM1A (cyclosporine) [extracellular] | several | - | - | 8361996, 8595701, 3276417, 1788988
efflux of AM1A (cyclosporine) into portal blood | AM1A (cyclosporine) [cytosol] ⇌ AM1A (cyclosporine) [extracellular] | several | - | - | 8849485, 1389941, 8361996, 8595701
formation of AM1AL-cyclosporine in hepatocytes | NADP+ + AM1 (cyclosporine) → H+ + NADPH + AM1AL (cyclosporine) | cytosol | - | - | 8361996, 2568911, 10503812
efflux of AM1AL-cyclosporine into bile | ATP [cytosol] + H2O [cytosol] + AM1AL (cyclosporine) [cytosol] → ADP [cytosol] + H+ [cytosol] + Pi [cytosol] + AM1AL (cyclosporine) [extracellular] | several | - | - | 1788988, 8361996, 8595701, 3276417
efflux of AM1AL (cyclosporine) into portal blood | AM1AL (cyclosporine) [cytosol] ⇌ AM1AL (cyclosporine) [extracellular] | several | - | - | 8849485, 1389941, 8361996, 8595701
AM1ALCSitr | AM1AL (cyclosporine) [cytosol] ⇌ AM1AL (cyclosporine) [endoplasmic reticulum] | several | - | - | -
demethylation of AM1c9 to AM1c4N9 in hepatocytes (alternative mechanism) | H+ + SAH + AM1c9 (cyclosporine) → SAM + AM1c4N9 (cyclosporine) | cytosol | - | - | 8595701, 8361996
efflux of AM1c4N9-cyclosporine into bile | ATP [cytosol] + H2O [cytosol] + AM1c4N9 (cyclosporine) [cytosol] → ADP [cytosol] + H+ [cytosol] + Pi [cytosol] + AM1c4N9 (cyclosporine) [extracellular] | several | - | - | 1788988, 8361996, 8595701, 3276417
oxidation of AM1c to AM1c9 in hepatocytes (alternative mechanism) | H+ + NADPH + O2 + AM1c (cyclosporine) → H2O + NADP+ + AM1c9 (cyclosporine) | endoplasmic reticulum | - | - | 8595701, 8361996
AM1C9CSitr | AM1c9 (cyclosporine) [endoplasmic reticulum] ⇌ AM1c9 (cyclosporine) [cytosol] | several | - | - | -
efflux of AM1c9-cyclosporine into bile | ATP [cytosol] + H2O [cytosol] + AM1c9 (cyclosporine) [cytosol] → ADP [cytosol] + H+ [cytosol] + Pi [cytosol] + AM1c9 (cyclosporine) [extracellular] | several | - | - | 8361996, 8595701, 3276417, 1788988
efflux of AM1c9-cyclosporine into hepatic vein | AM1c9 (cyclosporine) [cytosol] ⇌ AM1c9 (cyclosporine) [extracellular] | several | - | - | 8361996, 8595701, 3276417, 1788988
oxidation of cyclosporine to AM1c in hepatocytes | H+ + NADPH + O2 + cyclosporine → H2O + NADP+ + AM1c (cyclosporine) | endoplasmic reticulum | - | - | 8361996, 2568911, 10503812
glucuronidation of AM1c in hepatocytes | UDP-glucuronate + AM1c (cyclosporine) → H+ + UDP + AM1c-glucuronide (cyclosporine) | endoplasmic reticulum | - | - | 8361996
AM1CCSitr | AM1c (cyclosporine) [endoplasmic reticulum] ⇌ AM1c (cyclosporine) [cytosol] | several | - | - | -
efflux of AM1c-cyclosporine into bile | ATP [cytosol] + H2O [cytosol] + AM1c (cyclosporine) [cytosol] → ADP [cytosol] + H+ [cytosol] + Pi [cytosol] + AM1c (cyclosporine) [extracellular] | several | - | - | 8361996, 8595701, 3276417, 1788988
efflux of AM1c-cyclosporine into hepatic vein | AM1c (cyclosporine) [cytosol] ⇌ AM1c (cyclosporine) [extracellular] | several | - | - | 8361996, 8595701, 3276417, 1788988
oxidation of cyclosporine to AM1 in hepatocytes | H+ + NADPH + O2 + cyclosporine → H2O + NADP+ + AM1 (cyclosporine) | endoplasmic reticulum | 1.14.13.-, 1.14.14.1 | CYP3A5 or CYP3A4 | 8361996, 2568911, 10503812
AM1CSAitr | AM1 (cyclosporine) [endoplasmic reticulum] ⇌ AM1 (cyclosporine) [cytosol] | several | - | - | -
efflux of AM1 (cyclosporine) into portal blood | AM1 (cyclosporine) [cytosol] ⇌ AM1 (cyclosporine) [extracellular] | several | - | - | 8849485, 1389941, 8361996, 8595701
efflux of AM1-cyclosporine into bile | ATP [cytosol] + H2O [cytosol] + AM1 (cyclosporine) [cytosol] → ADP [cytosol] + H+ [cytosol] + Pi [cytosol] + AM1 (cyclosporine) [extracellular] | several | - | - | 8361996, 8595701, 3276417, 1788988
demethylation of AM9 to AM4N9 in hepatocytes | H+ + SAH + AM9 (cyclosporine) → SAM + AM4N9 (cyclosporine) | cytosol | - | - | 8361996, 2568911, 10503812
efflux of AM4N9-cyclosporine into hepatic vein | AM4N9 (cyclosporine) [cytosol] ⇌ AM4N9 (cyclosporine) [extracellular] | several | - | - | 8361996, 8595701, 3276417, 1788988
efflux of AM4N9-cyclosporine into bile | ATP [cytosol] + H2O [cytosol] + AM4N9 (cyclosporine) [cytosol] → ADP [cytosol] + H+ [cytosol] + Pi [cytosol] + AM4N9 (cyclosporine) [extracellular] | several | - | - | 8361996, 8595701, 3276417, 1788988
AM4N9CSitr | AM4N9 (cyclosporine) [endoplasmic reticulum] ⇌ AM4N9 (cyclosporine) [cytosol] | several | - | - | -
oxidation of AM4N to AM4N9 in hepatocytes | H+ + NADPH + O2 + AM4N (cyclosporine) → H2O + NADP+ + AM4N9 (cyclosporine) | endoplasmic reticulum | - | - | 8361996, 2568911, 10503812
demethylation of cyclosporine to AM4N in hepatocytes | H+ + SAH + cyclosporine → SAM + AM4N (cyclosporine) | cytosol | - | - | 8361996, 2568911, 10503812
efflux of AM4N-cyclosporine into bile | ATP [cytosol] + H2O [cytosol] + AM4N (cyclosporine) [cytosol] → ADP [cytosol] + H+ [cytosol] + Pi [cytosol] + AM4N (cyclosporine) [extracellular] | several | - | - | 8361996, 8595701, 3276417, 1788988
efflux of AM4N (cyclosporine) into portal blood | AM4N (cyclosporine) [cytosol] ⇌ AM4N (cyclosporine) [extracellular] | several | - | - | 8849485, 1389941, 8361996, 8595701
AM4NCSitr | AM4N (cyclosporine) [cytosol] ⇌ AM4N (cyclosporine) [endoplasmic reticulum] | several | - | - | -
oxidation of cyclosporine to AM9 in hepatocytes | H+ + NADPH + O2 + cyclosporine → H2O + NADP+ + AM9 (cyclosporine) | endoplasmic reticulum | 1.14.13.-, 1.14.14.1 | CYP3A5 or CYP3A4 | 8361996, 2568911, 10503812
AM9CSAitr | AM9 (cyclosporine) [endoplasmic reticulum] ⇌ AM9 (cyclosporine) [cytosol] | several | - | - | -
efflux of AM9-cyclosporine into bile | ATP [cytosol] + H2O [cytosol] + AM9 (cyclosporine) [cytosol] → ADP [cytosol] + H+ [cytosol] + Pi [cytosol] + AM9 (cyclosporine) [extracellular] | several | - | - | 8361996, 8595701, 3276417, 1788988
efflux of AM9 (cyclosporine) into portal blood | AM9 (cyclosporine) [cytosol] ⇌ AM9 (cyclosporine) [extracellular] | several | - | - | 8849485, 1389941, 8361996, 8595701
excretion of carboxy-gliclazide into bile | ATP [cytosol] + H2O [cytosol] + carboxy-gliclazide [cytosol] → ADP [cytosol] + H+ [cytosol] + Pi [cytosol] + carboxy-gliclazide [extracellular] | several | - | - | 1794262
excretion of carboxy-gliclazide into hepatic vein | carboxy-gliclazide [cytosol] ⇌ carboxy-gliclazide [extracellular] | several | - | - | 8825191
oxidation of methyl-hydroxy-gliclazide to carboxy-gliclazide in hepatocytes | O2 + Methyl-hydroxy-gliclazide → H+ + H2O + carboxy-gliclazide | endoplasmic reticulum | - | - | 18204476, 1794262, 17517049, 8825191, 3984386
CRGLZitr | carboxy-gliclazide [endoplasmic reticulum] ⇌ carboxy-gliclazide [cytosol] | several | - | - | -
uptake of cyclosporine by the enterocytes | cyclosporine [extracellular] ⇌ cyclosporine [cytosol] | several | - | - | 1540489
efflux of cyclosporine by P-gp from the enterocytes into lumen | ATP [cytosol] + H2O [cytosol] + cyclosporine [cytosol] → ADP [cytosol] + H+ [cytosol] + Pi [cytosol] + cyclosporine [extracellular] | several | 7.6.2.2 | ABCB1 | 20103563
CSAitr | cyclosporine [cytosol] ⇌ cyclosporine [endoplasmic reticulum] | several | - | - | -
excretion of dehydro-gliclazide into bile | ATP [cytosol] + H2O [cytosol] + dehydro-gliclazide [cytosol] → ADP [cytosol] + H+ [cytosol] + Pi [cytosol] + dehydro-gliclazide [extracellular] | several | - | - | 1794262
excretion of dehydro-gliclazide into hepatic vein | dehydro-gliclazide [cytosol] ⇌ dehydro-gliclazide [extracellular] | several | - | - | 8825191
dehydrogenation of gliclazide to dehydro-gliclazide in hepatocytes | NADP+ + Gliclazide → H+ + NADPH + dehydro-gliclazide | cytosol | - | - | 8825191
formation of epoxy derivative of tacrolimus in hepatocytes | 3 H+ + O2 + 3 SAH + Tacrolimus → 3 SAM + 31-O-Desmethyl,19-Hydroxy,37, 39-Epoxy-tacrolimus | endoplasmic reticulum | - | - | 12190331, 7536652, 17965516, 16501005
excretion of gliclazide into bile | ATP [cytosol] + H2O [cytosol] + Gliclazide [cytosol] → ADP [cytosol] + H+ [cytosol] + Pi [cytosol] + Gliclazide [extracellular] | several | - | - | 1794262
uptake of gliclazide into enterocytes | Gliclazide [extracellular] ⇌ Gliclazide [cytosol] | several | - | - | 18844675, 1794262
GLZitr | Gliclazide [cytosol] ⇌ Gliclazide [endoplasmic reticulum] | several | - | - | -
oxidation of gliclazide to methyl-hydroxy-gliclazide in hepatocytes | H+ + NADPH + O2 + Gliclazide → H2O + NADP+ + Methyl-hydroxy-gliclazide | endoplasmic reticulum | 1.14.13.-, 1.14.14.1 | CYP2C18 or CYP2C9 or CYP2C19 | 18204476, 1794262, 17517049, 8825191, 3984386
MHGLZitr | Methyl-hydroxy-gliclazide [endoplasmic reticulum] ⇌ Methyl-hydroxy-gliclazide [cytosol] | several | - | - | -
excretion of Methyl-hydroxy-gliclazide into bile | ATP [cytosol] + H2O [cytosol] + Methyl-hydroxy-gliclazide [cytosol] → ADP [cytosol] + H+ [cytosol] + Pi [cytosol] + Methyl-hydroxy-gliclazide [extracellular] | several | - | - | 1794262
excretion of Methyl-hydroxy-gliclazide into hepatic vein | Methyl-hydroxy-gliclazide [cytosol] ⇌ Methyl-hydroxy-gliclazide [extracellular] | several | - | - | 8825191
reconversion of open acid form to lactone form of lovastatin | ATP + lovastatin-hydroxyacid form → AMP + PPi + lovastatin lactone form | cytosol | - | - | 11560866, 7905377, 11950779
conversion of pro-durg lovastatin to active hydroxyacid form in hepatocytes | H2O + lovastatin lactone form → H+ + lovastatin-hydroxyacid form | cytosol | 3.1.1.2 | PON3 | 9929499, 15772423, 1929403
efflux of lovastatin acid by P-gp from the enterocytes into lumen | ATP [cytosol] + H2O [cytosol] + lovastatin-hydroxyacid form [cytosol] → ADP [cytosol] + H+ [cytosol] + Pi [cytosol] + lovastatin-hydroxyacid form [extracellular] | several | 7.6.2.2 | ABCB1 | 20103563
LVSTACIDitr | lovastatin-hydroxyacid form [cytosol] ⇌ lovastatin-hydroxyacid form [endoplasmic reticulum] | several | - | - | -
cytochrome P450 | H+ + NADPH + O2 + lovastatin-hydroxyacid form → H2O + NADP+ + 6'-beta-hydroxy-lovastatin-acid form | endoplasmic reticulum | 1.14.13.-, 1.14.14.1 | CYP3A5 or CYP2C8 or CYP3A4 | 15998357
cytochrome P450 | H+ + NADPH + O2 + lovastatin-hydroxyacid form → 2 H2O + NADP+ + 6'-exomethylene-lovastatin-acid form | endoplasmic reticulum | 1.14.13.-, 1.14.14.1 | CYP3A5 or CYP2C8 or CYP3A4 | 15998357
efflux of lovastatin lactone by P-gp from the enterocytes into lumen | ATP [cytosol] + H2O [cytosol] + lovastatin lactone form [cytosol] → ADP [cytosol] + H+ [cytosol] + Pi [cytosol] + lovastatin lactone form [extracellular] | several | 7.6.2.2 | ABCB1 | 20103563
uptake of lovastatin by enterocytes | lovastatin lactone form [extracellular] ⇌ lovastatin lactone form [cytosol] | several | - | - | 16714062
LVSTitr | lovastatin lactone form [cytosol] ⇌ lovastatin lactone form [endoplasmic reticulum] | several | - | - | -
oxidation of lovastatin to 3-hydroxy-lovastatin in hepatocytes | H+ + NADPH + O2 + lovastatin lactone form → H2O + NADP+ + 3''-hydroxy-lovastatin lactone form | endoplasmic reticulum | 1.14.13.-, 1.14.14.1 | CYP3A5 or CYP2C8 or CYP3A4 | 1929403, 15998357, 11029845
3HLVSTitr | 3''-hydroxy-lovastatin lactone form [endoplasmic reticulum] ⇌ 3''-hydroxy-lovastatin lactone form [cytosol] | several | - | - | -
oxidation of lovastatin to 6-beta-hydroxy-lovastatin in hepatocytes | H+ + NADPH + O2 + lovastatin lactone form → H2O + NADP+ + 6'-beta-hydroxy-lovastatin lactone form | endoplasmic reticulum | 1.14.13.-, 1.14.14.1 | CYP3A5 or CYP2C8 or CYP3A4 | 1929403, 15998357, 11029845
oxidation of lovastatin to 6-exomethylene-lovastatin in hepatocytes | H+ + NADPH + O2 + lovastatin lactone form → 2 H2O + NADP+ + 6'-exomethylene-lovastatin lactone form | endoplasmic reticulum | 1.14.13.-, 1.14.14.1 | CYP3A5 or CYP2C8 or CYP3A4 | 1929403, 15998357, 11029845
efflux of midazolam-glucuronide into hepatic vein | Midazolam-glucuronide [cytosol] ⇌ Midazolam-glucuronide [extracellular] | several | - | - | 18256203, 7199324
uptake of midazolam by enterocytes | Midazolam [extracellular] ⇌ Midazolam [cytosol] | several | - | - | 17498391
efflux of midazolam by P-gp from the enterocytes into lumen | ATP [cytosol] + H2O [cytosol] + Midazolam [cytosol] → ADP [cytosol] + H+ [cytosol] + Pi [cytosol] + Midazolam [extracellular] | several | 7.6.2.2 | ABCB1 | 12751631
MDZitr | Midazolam [cytosol] ⇌ Midazolam [endoplasmic reticulum] | several | - | - | -
MDZGLChr | UDP-glucuronate + Midazolam → UDP + Midazolam-glucuronide | endoplasmic reticulum | - | - | -
MDZGLCitr | Midazolam-glucuronide [endoplasmic reticulum] ⇌ Midazolam-glucuronide [cytosol] | several | - | - | -
uptake of tacrolimus by enterocytes | Tacrolimus [extracellular] ⇌ Tacrolimus [cytosol] | several | - | - | 12676880
efflux of tacrolimus into intestinal lumen by P-gp | ATP [cytosol] + H2O [cytosol] + Tacrolimus [cytosol] → ADP [cytosol] + H+ [cytosol] + Pi [cytosol] + Tacrolimus [extracellular] | several | - | ABCB1 | -
TACRitr | Tacrolimus [cytosol] ⇌ Tacrolimus [endoplasmic reticulum] | several | - | - | -

Subsystem: Drug metabolism